# Nitrogen cycle - Acinetobacter colistiniresistens
KEGG pathway acoi01310
Organism: Acinetobacter colistiniresistens (Prokaryotes > Bacteria > other Gammaproteobacteria > Acinetobacter)
Derived from the reference map by orthology, which does not show that the pathway is active here.
Class: Pathway map

[Assimilatory nitrate reduction, nitrate => ammonia (module M00531, partly present)]
Step 1: Nitrate => Nitrite. Nitrite + Acceptor + H2O <=> Nitrate + Reduced acceptor (R00798, EC 1.7.99.-). Catalysed by assimilatory nitrate reductase catalytic subunit: NQU59_12105.
Step 2: Nitrite => Ammonia. Ammonia + 3 NAD+ + 2 H2O <=> Nitrite + 3 NADH + 3 H+ (R00787, EC 1.7.1.15, 1.7.1.4). Catalysed by nitrite reductase (NADH) large subunit: nirB (NQU59_12095); nitrite reductase [NAD(P)H] large subunit: nirD (NQU59_12100). Alternatively: Ammonia + 3 NADP+ + 2 H2O <=> Nitrite + 3 NADPH + 3 H+ (R00789, EC 1.7.1.4). Catalysed by nitrite reductase [NAD(P)H] large subunit: nirD.
